Clostridium_sp__ASF356_SEED_model (gregmedlock/bagm): Reactions with no subsystem (part 1 of 2)
Organism: Clostridium sp. MD294
367 reactions and 185 genes.

1. EX_cpd08636_b
   4-5-dihydroxy-2-3-pentanedione <=>  (cytosol_0)

2. EX_cpd15302_b
   glycogen(n-1) <=>  (cytosol_0)

3. EX_cpd11416_b
   Biomass <=>  (cytosol_0)

4. EX_cpd00067_b
   H+ <=>  (extracellular_0)

5. EX_cpd00106_b
   Fumarate <=>  (extracellular_0)

6. EX_cpd00036_b
   Succinate <=>  (extracellular_0)

7. EX_cpd11576_b
   L-methionine R-oxide <=>  (extracellular_0)

8. EX_cpd04097_b
   Pb <=>  (extracellular_0)

9. EX_cpd01030_b
   Salicin <=>  (extracellular_0)

10. EX_cpd00129_b
   L-Proline <=>  (extracellular_0)

11. EX_cpd00971_b
   Na+ <=>  (extracellular_0)

12. EX_cpd01012_b
   Cd2+ <=>  (extracellular_0)

13. EX_cpd00276_b
   GLUM <=>  (extracellular_0)

14. EX_cpd00082_b
   D-Fructose <=>  (extracellular_0)

15. EX_cpd00001_b
   H2O <=>  (extracellular_0)

16. EX_cpd00058_b
   Cu2+ <=>  (extracellular_0)

17. EX_cpd00314_b
   D-Mannitol <=>  (extracellular_0)

18. EX_cpd11595_b
   chromate <=>  (extracellular_0)

19. EX_cpd00179_b
   Maltose <=>  (extracellular_0)

20. EX_cpd00060_b
   L-Methionine <=>  (extracellular_0)

21. EX_cpd00076_b
   Sucrose <=>  (extracellular_0)

22. EX_cpd01171_b
   Dulcose <=>  (extracellular_0)

23. EX_cpd00154_b
   Xylose <=>  (extracellular_0)

24. EX_cpd00637_b
   D-Methionine <=>  (extracellular_0)

25. EX_cpd00122_b
   N-Acetyl-D-glucosamine <=>  (extracellular_0)

26. EX_cpd03696_b
   Ursin <=>  (extracellular_0)

27. EX_cpd01092_b
   Allantoin <=>  (extracellular_0)

28. EX_cpd00220_b
   Riboflavin <=>  (extracellular_0)

29. EX_cpd01262_b
   Amylotriose <=>  (extracellular_0)

30. EX_cpd00588_b
   Sorbitol <=>  (extracellular_0)

31. EX_cpd00307_b
   Cytosine <=>  (extracellular_0)

32. EX_cpd00254_b
   Mg <=>  (extracellular_0)

33. EX_cpd00138_b
   D-Mannose <=>  (extracellular_0)

34. EX_cpd00305_b
   Thiamin <=>  (extracellular_0)

35. EX_cpd10516_b
   fe3 <=>  (extracellular_0)

36. EX_cpd00149_b
   Co2+ <=>  (extracellular_0)

37. EX_cpd01914_b
   L-Methionine S-oxide <=>  (extracellular_0)

38. EX_cpd00531_b
   Hg2+ <=>  (extracellular_0)

39. EX_cpd00027_b
   D-Glucose <=>  (extracellular_0)

40. EX_cpd00009_b
   Phosphate <=>  (extracellular_0)

41. EX_cpd00794_b
   TRHL <=>  (extracellular_0)

42. EX_cpd00226_b
   HYXN <=>  (extracellular_0)

43. EX_cpd00048_b
   Sulfate <=>  (extracellular_0)

44. EX_cpd01329_b
   Maltohexaose <=>  (extracellular_0)

45. EX_cpd00104_b
   BIOT <=>  (extracellular_0)

46. EX_cpd00007_b
   O2 <=>  (extracellular_0)

47. EX_cpd00092_b
   Uracil <=>  (extracellular_0)

48. EX_cpd00053_b
   L-Glutamine <=>  (extracellular_0)

49. EX_cpd00205_b
   K+ <=>  (extracellular_0)

50. EX_cpd00011_b
   CO2 <=>  (extracellular_0)

51. EX_cpd01188_b
   Lanosterol <=>  (extracellular_0)

52. EX_cpd00528_b
   N2 <=>  (extracellular_0)

53. EX_cpd15269_b
   octadecenoate <=>  (extracellular_0)

54. EX_cpd11606_b
   Menaquinone 7 <=>  (extracellular_0)

55. EX_cpd00030_b
   Mn2+ <=>  (extracellular_0)

56. EX_cpd00111_b
   Oxidized glutathione <=>  (extracellular_0)

57. EX_cpd00028_b
   Heme <=>  (extracellular_0)

58. EX_cpd00066_b
   L-Phenylalanine <=>  (extracellular_0)

59. EX_cpd00006_b
   NADP <=>  (extracellular_0)

60. EX_cpd00069_b
   L-Tyrosine <=>  (extracellular_0)

61. EX_cpd00010_b
   CoA <=>  (extracellular_0)

62. EX_cpd00099_b
   Cl- <=>  (extracellular_0)

63. EX_cpd00322_b
   L-Isoleucine <=>  (extracellular_0)

64. EX_cpd00034_b
   Zn2+ <=>  (extracellular_0)

65. EX_cpd00357_b
   TTP <=>  (extracellular_0)

66. EX_cpd00156_b
   L-Valine <=>  (extracellular_0)

67. EX_cpd00393_b
   Folate <=>  (extracellular_0)

68. EX_cpd00038_b
   GTP <=>  (extracellular_0)

69. EX_cpd00065_b
   L-Tryptophan <=>  (extracellular_0)

70. EX_cpd00516_b
   meso-2,6-Diaminopimelate <=>  (extracellular_0)

71. EX_cpd11583_b
   Ala-Leu <=>  (extracellular_0)

72. EX_cpd00264_b
   Spermidine <=>  (extracellular_0)

73. EX_cpd00063_b
   Ca2+ <=>  (extracellular_0)

74. EX_cpd00051_b
   L-Arginine <=>  (extracellular_0)

75. N-Acyl-L-aspartate amidohydrolase (rxn00390_c0), EC 3.5.1.15
   H2O + N-Acyl-L-aspartate <=> L-Aspartate + Carboxylic acid  (cytosol_0)
   Genes: fig|97138.36.peg.1469

76. aminopeptidase (rxn12637_c0), EC 3.4.13.18
   H2O + gly-asp-L <=> Glycine + L-Aspartate  (cytosol_0)
   Genes: fig|97138.36.peg.1690 or fig|97138.36.peg.2385

77. Gly-Phe aminopeptidase (rxn12846_c0), EC 3.4.11.2
   H2O + Gly-Phe <=> Glycine + L-Phenylalanine  (cytosol_0)
   Genes: fig|97138.36.peg.1690 or fig|97138.36.peg.2385

78. aminopeptidase (rxn12641_c0), EC 3.4.13.18
   H2O + L-alanylglycine <=> Glycine + L-Alanine  (cytosol_0)
   Genes: fig|97138.36.peg.2385 or fig|97138.36.peg.1690

79. Gly-Try aminopeptidase (rxn12847_c0), EC 3.4.11.2
   H2O + Gly-Tyr <=> Glycine + L-Tyrosine  (cytosol_0)
   Genes: fig|97138.36.peg.1690 or fig|97138.36.peg.2385

80. aminopeptidase (rxn12646_c0), EC 3.4.13.18
   H2O + Gly-Gln <=> Glycine + L-Glutamine  (cytosol_0)
   Genes: fig|97138.36.peg.1690 or fig|97138.36.peg.2385

81. Gly-Cys aminopeptidase (rxn12844_c0), EC 3.4.11.2
   H2O + Gly-Cys <=> Glycine + L-Cysteine  (cytosol_0)
   Genes: fig|97138.36.peg.1690 or fig|97138.36.peg.2385

82. methionyl aminopeptidase (rxn12634_c0)
   H2O + gly-glu-L <=> L-Glutamate + Glycine  (cytosol_0)
   Genes: fig|97138.36.peg.1690 or fig|97138.36.peg.2385

83. 10-Formyltetrahydrofolate:L-glutamate ligase (ADP-forming) (rxn01210_c0), EC 6.3.2.12, 6.3.2.17
   ATP + L-Glutamate + 10-Formyltetrahydrofolate => ADP + Phosphate + H+ + 10-Formyl-THF-L-glutamate  (cytosol_0)
   Genes: fig|97138.36.peg.2242 and fig|97138.36.peg.2242

84. methionyl aminopeptidase (rxn12640_c0)
   H2O + ala-L-glu-L <=> L-Glutamate + L-Alanine  (cytosol_0)
   Genes: fig|97138.36.peg.1690 or fig|97138.36.peg.2385

85. 4-Hydroxy-L-glutamate:2-oxoglutarate aminotransferase (rxn02339_c0), EC 2.6.1.23
   2-Oxoglutarate + 4-Hydroxy-L-glutamate <=> L-Glutamate + 4-Hydroxy-2-oxoglutarate  (cytosol_0)
   Genes: fig|97138.36.peg.624 or fig|97138.36.peg.2499 or fig|97138.36.peg.518 or fig|97138.36.peg.1995

86. gamma glutamyltranspeptidase family protein (rxn02792_c0), EC 2.3.2.2
   L-Glutamate + H+ + L-3-Cyanoalanine => H2O + CO2 + gamma-Glutamyl-3-aminopropiononitrile  (cytosol_0)
   Genes: fig|97138.36.peg.1855

87. ATP:L-glutamate 1-phosphotransferase (rxn00181_c0), EC 2.7.2.13
   ATP + L-Glutamate + H+ <=> ADP + L-Glutamyl 1-phosphate  (cytosol_0)
   Genes: fig|97138.36.peg.2684

88. GramPositiveBiomass auto biomass (bio1)
   0.00180606 Bactoprenyl diphosphate + 0.216753 L-Serine + Protein biosynthesis + 0.00180606 Peptidoglycan polymer (n subunits) + 0.11104 L-Tyrosine + 0.00793966 Zn2+ + 0.056954 L-Cysteine + 0.00180606 Stearoyllipoteichoic acid (n=24), linked, unsubstituted + 0.00180606 Anteisoheptadecanoyllipoteichoic acid (n=24), linked, N-acetyl-D-glucosamine + DNA replication + 0.00858713 Anteisoheptadecanoylcardiolipin (B. subtilis) + 0.323695 L-Lysine + 41.257 H+ + 0.00858713 Stearoylcardiolipin (B. subtilis) + 0.00180606 tcam + 0.00793966 2-Demethylmenaquinone 8 + 0.0082406 dCTP + 0.00793966 S-Adenosyl-L-methionine + 0.409331 Glycine + 0.0082406 dGTP + 0.0261242 CTP + 0.00858713 phosphatidylethanolamine dioctadecanoyl + 0.00793966 Fe2+ + 0.00793966 NADP + 0.0544956 L-Tryptophan + 0.00180606 Isoheptadecanoyllipoteichoic acid (n=24), linked, glucose substituted + 0.00793966 Cu2+ + 0.00858713 Phosphatidylglycerol dioctadecanoyl + 0.00793966 Mn2+ + 0.00793966 Tetrahydrofolate + 0.00793966 Riboflavin + 0.00793966 5-Methyltetrahydrofolate + 0.00793966 Menaquinone 8 + 0.00793966 Ca2+ + 0.00180606 Isoheptadecanoyllipoteichoic acid (n=24), linked, D-alanine substituted + 0.00793966 Pyridoxal phosphate + 0.00793966 ACP + 0.00180606 Anteisoheptadecanoyllipoteichoic acid (n=24), linked, D-alanine substituted + 0.00180606 glycerol teichoic acid (n=45), linked, D-ala substituted + 0.186842 L-Threonine + 0.00793966 NAD + 0.00180606 glycerol teichoic acid (n=45), linked, glucose substituted + 0.161028 L-Proline + 0.00858713 Dianteisoheptadecanoylphosphatidylglycerol + 0.00793966 Heme + 0.00180606 Stearoyllipoteichoic acid (n=24), linked, glucose substituted + 0.0186382 TTP + 0.00793966 Siroheme + 0.00180606 glycerol teichoic acid (n=45), linked, unsubstituted + 0.00180606 Anteisoheptadecanoyllipoteichoic acid (n=24), linked, unsubstituted + 41.2914 ATP + 0.00858713 Dianteisoheptadecanoylphosphatidylethanolamine + 0.113498 L-Methionine + 0.00793966 Putrescine + 0.00793966 K+ + 0.00180606 Stearoyllipoteichoic acid (n=24), linked, D-alanine substituted + 0.00793966 Spermidine + 0.00793966 GSH + 0.0819482 L-Histidine + 0.00793966 FAD + 0.00793966 Cl- + 0.148326 L-Asparagine + 0.307716 L-Valine + 0.0282247 UTP + 0.0186382 dATP + 0.00180606 Stearoyllipoteichoic acid (n=24), linked, N-acetyl-D-glucosamine + 0.00793966 TPP + 0.00793966 10-Formyltetrahydrofolate + 0.261005 L-Glutamine + 0.00793966 Mg + 0.00180606 Isoheptadecanoyllipoteichoic acid (n=24), linked, unsubstituted + 0.34746 L-Leucine + 0.00180606 Anteisoheptadecanoyllipoteichoic acid (n=24), linked, glucose substituted + 0.00793966 Calomide + 0.00793966 Sulfate + 0.00793966 CoA + 0.267561 L-Alanine + RNA transcription + 0.261005 L-Glutamate + 0.270429 L-Isoleucine + 0.00858713 Isoheptadecanoylcardiolipin (B. subtilis) + 0.00858713 Diisoheptadecanoylphosphatidylethanolamine + 0.176189 L-Phenylalanine + 0.148326 L-Aspartate + 0.0424026 GTP + 0.00793966 Co2+ + 0.193398 L-Arginine + 0.00793966 Ubiquinone-8 + 0.00793966 fe3 + 0.00180606 Isoheptadecanoyllipoteichoic acid (n=24), linked, N-acetyl-D-glucosamine + 0.00858713 Diisoheptadecanoylphosphatidylglycerol => 41.2491 Phosphate + 0.00793966 Cobinamide + 0.00793966 apo-ACP + 0.00722423 Peptidoglycan polymer (n-1 subunits) + Biomass + 0.00793966 Dimethylbenzimidazole + 41.257 ADP + 45.354 H2O + 0.184904 PPi  (cytosol_0)

89. Peptidoglycan subunit synthesis (rxn10199_c0)
   Undecaprenyl-diphospho-N-acetylmuramoyl--N-acetylglucosamine-L-ala-D-glu-meso-2-6-diaminopimeloyl-D-ala-D-ala + Peptidoglycan polymer (n-1 subunits) <=> Bactoprenyl diphosphate + Peptidoglycan polymer (n subunits)  (cytosol_0)
   Genes: fig|97138.36.peg.2004 or fig|97138.36.peg.1757

90. Teichoic acid (glucose substituted) export (rxn10195_c0), EC 3.6.3.40
   Peptidoglycan polymer (n-1 subunits) + Prenol-45n teichoic acid-glucose substituted => glycerol teichoic acid (n=45), linked, glucose substituted + H+ + Undecaprenylphosphate  (cytosol_0)
   Genes: unknown gene

91. Teichoic acid (D-alanine substituted) export (rxn10196_c0), EC 3.6.3.40
   Peptidoglycan polymer (n-1 subunits) + Prenol-45n teichoic acid-alanine substituted => H+ + Undecaprenylphosphate + glycerol teichoic acid (n=45), linked, D-ala substituted  (cytosol_0)
   Genes: unknown gene

92. Teichoic acid (unsubstituted) export (rxn10194_c0), EC 3.6.3.40
   Prenol-45n teichoic acid + Peptidoglycan polymer (n-1 subunits) => Undecaprenylphosphate + H+ + glycerol teichoic acid (n=45), linked, unsubstituted  (cytosol_0)
   Genes: unknown gene

93. methionyl aminopeptidase (rxn12644_c0)
   H2O + ala-L-Thr-L <=> L-Alanine + L-Threonine  (cytosol_0)
   Genes: fig|97138.36.peg.2385 or fig|97138.36.peg.1690

94. aminopeptidase (rxn12639_c0), EC 3.4.13.18
   H2O + Ala-Gln <=> L-Alanine + L-Glutamine  (cytosol_0)
   Genes: fig|97138.36.peg.1690 or fig|97138.36.peg.2385

95. aminopeptidase (rxn12633_c0), EC 3.4.13.18
   H2O + ala-L-asp-L <=> L-Alanine + L-Aspartate  (cytosol_0)
   Genes: fig|97138.36.peg.1690 or fig|97138.36.peg.2385

96. aminopeptidase (rxn12642_c0), EC 3.4.13.18
   H2O + Ala-His <=> L-Alanine + L-Histidine  (cytosol_0)
   Genes: fig|97138.36.peg.2385 or fig|97138.36.peg.1690

97. methionyl aminopeptidase (rxn12636_c0)
   H2O + H+ + met-L-ala-L <=> L-Alanine + L-Methionine  (cytosol_0)
   Genes: fig|97138.36.peg.1690 or fig|97138.36.peg.2385

98. aminopeptidase (rxn12635_c0), EC 3.4.13.18
   H2O + Gly-Met <=> Glycine + L-Methionine  (cytosol_0)
   Genes: fig|97138.36.peg.1690 or fig|97138.36.peg.2385

99. Gly-Leu aminopeptidase (rxn12845_c0), EC 3.4.11.2
   H2O + Gly-Leu <=> Glycine + L-Leucine  (cytosol_0)
   Genes: fig|97138.36.peg.1690 or fig|97138.36.peg.2385

100. Glycodeoxycholate amidohydrolase (rxn03094_c0), EC 3.5.1.24
   H2O + Glycodeoxycholate <=> Glycine + Deoxycholate  (cytosol_0)
   Genes: fig|97138.36.peg.2097 or fig|97138.36.peg.811 or fig|97138.36.peg.808 or fig|97138.36.peg.1923 or fig|97138.36.peg.1235 or fig|97138.36.peg.474 or fig|97138.36.peg.1758

101. methionyl aminopeptidase (rxn12645_c0)
   H2O + gly-asn-L <=> Glycine + L-Asparagine  (cytosol_0)
   Genes: fig|97138.36.peg.1690 or fig|97138.36.peg.2385

102. Taurodeoxycholate amidohydrolase (rxn03095_c0), EC 3.5.1.24
   H2O + Taurodeoxycholate <=> Taurine + Deoxycholate  (cytosol_0)
   Genes: fig|97138.36.peg.811 or fig|97138.36.peg.2097 or fig|97138.36.peg.474 or fig|97138.36.peg.1758 or fig|97138.36.peg.1923 or fig|97138.36.peg.1235 or fig|97138.36.peg.808

103. L-Histidinol:NAD+ oxidoreductase (rxn00859_c0), EC 1.1.1.23
   H2O + 2 NAD + L-Histidinol <=> 2 NADH + 3 H+ + L-Histidine  (cytosol_0)
   Genes: fig|97138.36.peg.1590

104. thiazole phosphate synthesis (rxn09310_c0)
   ATP + L-Tyrosine + L-Cysteine + 1-deoxy-D-xylulose5-phosphate => H2O + CO2 + PPi + AMP + L-Alanine + 2 H+ + 4-Methyl-5--2-phosphoethyl-thiazole + 4-Hydroxy-benzylalcohol  (cytosol_0)
   Genes: unknown genes and (fig|97138.36.peg.1345 or fig|97138.36.peg.2426) and unknown genes

105. rxn07056 (rxn07056_c0), EC 3.5.1.1, 3.5.1.12, 3.5.1.19
   H2O + Amide <=> NH3 + Carboxylic acid  (cytosol_0)
   Genes: fig|97138.36.peg.63

106. Acyl carrier protein acetyltransferase (rxn05457_c0)
   CoA + Myristoyl-ACP <=> Myristoyl-CoA + ACP  (cytosol_0)
   Genes: fig|97138.36.peg.1811

107. myristoyl-1-acylglycerol-3-phosphate O-acyltransferase (rxn10212_c0), EC 2.3.1.51
   H+ + Myristoyl-CoA + 1-tetradecanoyl-sn-glycerol 3-phosphate => CoA + 1,2-ditetradecanoyl-sn-glycerol 3-phosphate  (cytosol_0)
   Genes: fig|97138.36.peg.2624

108. CDP-diacylglycerol synthetase (n-C14:0) (rxn08307_c0), EC 2.7.7.41
   CTP + 1,2-ditetradecanoyl-sn-glycerol 3-phosphate <=> PPi + H+ + CDP-1,2-ditetradecanoylglycerol  (cytosol_0)
   Genes: fig|97138.36.peg.2040

109. Phosphatidylglycerol synthase (n-C14:0) (rxn09109_c0), EC 2.7.8.5
   Glycerol-3-phosphate + CDP-1,2-ditetradecanoylglycerol <=> CMP + Phosphatidylglycerophosphate ditetradecanoyl  (cytosol_0)
   Genes: fig|97138.36.peg.242

110. stearyl-ACP:[acyl-carrier-protein] transferase (rxn05459_c0), EC 2.3.1.3
   CoA + H+ + Octodecanoyl-ACP <=> strcoa + ACP  (cytosol_0)
   Genes: fig|97138.36.peg.1811

111. stearoyl-1-acylglycerol-3-phosphate O-acyltransferase (rxn10213_c0), EC 2.3.1.51
   H+ + strcoa + 1-octadecanoyl-sn-glycerol 3-phosphate => CoA + 1,2-dioctadecanoyl-sn-glycerol 3-phosphate  (cytosol_0)
   Genes: fig|97138.36.peg.2624

112. CDP-diacylglycerol synthetase (n-C18:0) (rxn08311_c0), EC 2.7.7.41
   CTP + 1,2-dioctadecanoyl-sn-glycerol 3-phosphate <=> PPi + H+ + CDP-1,2-dioctadecanoylglycerol  (cytosol_0)
   Genes: fig|97138.36.peg.2040

113. Phosphatidylglycerol synthase (n-C18:0) (rxn09113_c0), EC 2.7.8.5
   Glycerol-3-phosphate + CDP-1,2-dioctadecanoylglycerol <=> CMP + Phosphatidylglycerophosphate dioctadecanoyl  (cytosol_0)
   Genes: fig|97138.36.peg.242

114. diacylglycerol kinase (n-C18:0) (rxn08299_c0), EC 2.7.1.107
   1,2-dioctadecanoyl-sn-glycerol 3-phosphate + ADP => 1,2-Diacyl-sn-glycerol dioctadecanoyl + ATP  (cytosol_0)
   Genes: unknown gene

115. stearoyl-UDP-glucosyltransferase (monoglucosyl) (rxn10282_c0)
   1,2-Diacyl-sn-glycerol dioctadecanoyl + UDP-glucose => Monoglucosyl-1,2 distearoylglycerol + UDP  (cytosol_0)
   Genes: unknown gene

116. stearoyl-UDP-glucosyltransferase (diglucosyl) (rxn10273_c0)
   Monoglucosyl-1,2 distearoylglycerol + UDP-glucose => UDP + Diglucosyl-1,2 distearoylglycerol  (cytosol_0)
   Genes: unknown gene

117. stearoyl-lipoteichoic acid synthesis (n=24), linked, unsubstituted (rxn10291_c0), EC 2.7.8.12
   24 CDPglycerol + Diglucosyl-1,2 distearoylglycerol => Stearoyllipoteichoic acid (n=24), linked, unsubstituted + 24 CMP + 24 H+  (cytosol_0)
   Genes: unknown gene

118. stearoyl-lipoteichoic acid synthesis (n=24), unlinked, D-alanine substituted (rxn10318_c0)
   24 D-Alanine + Stearoyllipoteichoic acid (n=24), linked, unsubstituted + 24 ATP => 24 AMP + Stearoyllipoteichoic acid (n=24), linked, D-alanine substituted + 24 PPi + 48 H+  (cytosol_0)
   Genes: unknown gene

119. stearoyl-lipoteichoic acid synthesis (n=24), linked, N-acetylglucosamine substituted (rxn10309_c0), EC 2.7.8.-
   24 UDP-N-acetylglucosamine + Stearoyllipoteichoic acid (n=24), linked, unsubstituted => 24 UDP + Stearoyllipoteichoic acid (n=24), linked, N-acetyl-D-glucosamine  (cytosol_0)
   Genes: unknown gene

120. stearoyl-lipoteichoic acid synthesis (n=24), linked, glucose substituted (rxn10300_c0), EC 2.4.1.52
   24 UDP-glucose + Stearoyllipoteichoic acid (n=24), linked, unsubstituted => Stearoyllipoteichoic acid (n=24), linked, glucose substituted + 24 UDP  (cytosol_0)
   Genes: unknown gene

121. 13-methyl-tetra-decanoyl-ACP:[acyl-carrier-protein] transferase (rxn05453_c0), EC 2.3.1.0
   CoA + 2 H+ + 13-methyl-tetra-decanoyl-ACP <=> fa3coa + ACP  (cytosol_0)
   Genes: fig|97138.36.peg.1811

122. isopentadecanoyl-1-acylglycerol-3-phosphate O-acyltransferase (rxn10217_c0), EC 2.3.1.51
   fa3coa + 1-isopentadecanoyl-sn-glycerol 3-phosphate => CoA + H+ + 1,2-diisopentadecanoyl-sn-glycerol 3-phosphate  (cytosol_0)
   Genes: fig|97138.36.peg.2624

123. isopentadecanoyl-phosphatidate cytidylyltransferase (rxn10223_c0), EC 2.7.7.41
   CTP + 1,2-diisopentadecanoyl-sn-glycerol 3-phosphate <=> PPi + H+ + CDP-1,2-diisopentadecanoylglycerol  (cytosol_0)
   Genes: fig|97138.36.peg.2040

124. isopentadecanoyl-CDPdiacylglycerol:sn-glycerol-3-phosphate 3-phosphatidyltransferase (rxn10262_c0), EC 2.7.8.5
   Glycerol-3-phosphate + CDP-1,2-diisopentadecanoylglycerol <=> CMP + Diisopentadecanoylphosphatidylglycerophosphate  (cytosol_0)
   Genes: fig|97138.36.peg.242

125. 2-methylbutanoyl-CoA:[acyl-carrier-protein] transferase (rxn05358_c0), EC 2.3.1.0
   2-Methylbutyryl-CoA + ACP <=> CoA + H+ + 2-methylbutyryl-ACP  (cytosol_0)
   Genes: fig|97138.36.peg.1811

126. 4-methyl-3-oxo-hexanoyl-ACP:malonyl-[acyl-carrier-protein] C-acyltransferase (decarboxylating) (rxn05359_c0), EC 2.3.1.0
   Malonyl-acyl-carrierprotein- + 2-methylbutyryl-ACP => CO2 + ACP + 4-methyl-3-oxo-hexanoyl-ACP  (cytosol_0)
   Genes: fig|97138.36.peg.1809 and fig|97138.36.peg.1814

127. 2-methylpropionyl-CoA:[acyl-carrier-protein] transferase (rxn05408_c0), EC 2.3.1.0
   Isobutyryl-CoA + ACP <=> CoA + H+ + isobutyryl-ACP  (cytosol_0)
   Genes: fig|97138.36.peg.1811

128. 2-methylpropionyl-ACP:malonyl-[acyl-carrier-protein] C-acyltransferase (decarboxylating) (rxn05409_c0), EC 2.3.1.0
   Malonyl-acyl-carrierprotein- + isobutyryl-ACP => CO2 + ACP + 4-methyl-3-oxo-pentanoyl-ACP  (cytosol_0)
   Genes: fig|97138.36.peg.1809 and fig|97138.36.peg.1814

129. 14-methyl-hexa-decanoyl-ACP:[acyl-carrier-protein] transferase (rxn05452_c0), EC 2.3.1.0
   CoA + 2 H+ + 14-methyl-hexa-decanoyl-ACP <=> fa12coa + ACP  (cytosol_0)
   Genes: fig|97138.36.peg.1811

130. anteisoheptadecanoyl-1-acylglycerol-3-phosphate O-acyltransferase (rxn10215_c0), EC 2.3.1.51
   fa12coa + 1-anteisoheptadecanoyl-sn-glycerol 3-phosphate => CoA + H+ + 1,2-dianteisoheptadecanoyl-sn-glycerol 3-phosphate  (cytosol_0)
   Genes: fig|97138.36.peg.2624

131. anteisoheptadecanoyl-phosphatidate cytidylyltransferase (rxn10221_c0), EC 2.7.7.41
   CTP + 1,2-dianteisoheptadecanoyl-sn-glycerol 3-phosphate <=> PPi + H+ + CDP-1,2-dianteisoheptadecanoylglycerol  (cytosol_0)
   Genes: fig|97138.36.peg.2040

132. anteisoheptadecanoyl-CDPdiacylglycerol:sn-glycerol-3-phosphate 3-phosphatidyltransferase (rxn10260_c0), EC 2.7.8.5
   Glycerol-3-phosphate + CDP-1,2-dianteisoheptadecanoylglycerol <=> CMP + Dianteisoheptadecanoylphosphatidylglycerophosphate  (cytosol_0)
   Genes: fig|97138.36.peg.242

133. anteisoheptadecanoyl-Phosphatidylglycerophosphate phosphohydrolase (rxn10266_c0), EC 3.1.3.27
   Dianteisoheptadecanoylphosphatidylglycerophosphate + H2O => Dianteisoheptadecanoylphosphatidylglycerol + Phosphate + H+  (cytosol_0)
   Genes: unknown gene

134. anteisoheptadecanoyl-cardiolipin synthase (rxn10338_c0)
   2 Dianteisoheptadecanoylphosphatidylglycerol => Glycerol + Anteisoheptadecanoylcardiolipin (B. subtilis)  (cytosol_0)
   Genes: unknown gene

135. Glycerophosphodiester phosphodiesterase (Glycerophosphoglycerol) (rxn08669_c0), EC 3.1.4.46
   Glycerol-3-phosphate + H+ + Glycerol => Glycerophosphoglycerol + H2O  (cytosol_0)
   Genes: unknown gene

136. Lysophospholipase L1 (2-acylglycerophosphoglycerol, n-C16:1) (periplasm) (rxn08814_c0), EC 3.1.1.5
   H2O + 1-Acyl-sn-glycero-3-phosphoglycerol hexadec-9-enoyl <=> H+ + Glycerophosphoglycerol + hexadecenoate  (cytosol_0)
   Genes: fig|97138.36.peg.1434

137. Lysophospholipase L2 (2-acylglycerophosphoglycerol, n-C12:0) (rxn08845_c0), EC 3.1.1.5
   H2O + 2-Acyl-sn-glycero-3-phosphoglycerol dodecanoyl <=> H+ + ddca + Glycerophosphoglycerol  (cytosol_0)
   Genes: fig|97138.36.peg.1434

138. Lysophospholipase L2 (2-acylglycerophosphotidate, n-C12:0) (rxn08817_c0), EC 3.1.1.5
   H2O + 2-dodecanoyl-sn-glycerol 3-phosphate <=> 2 H+ + Glycerol-3-phosphate + ddca  (cytosol_0)
   Genes: fig|97138.36.peg.1434

139. Lysophospholipase L1 (2-acylglycerophosphotidate, n-C12:0) (periplasm) (rxn08796_c0), EC 3.1.1.5
   H2O + 1-dodecanoyl-sn-glycerol 3-phosphate <=> H+ + Glycerol-3-phosphate + ddca  (cytosol_0)
   Genes: fig|97138.36.peg.1434

140. Lysophospholipase L2 (2-acylglycerophosphotidate, n-C18:1) (rxn08823_c0), EC 3.1.1.5
   H2O + 2-octadec-11-enoyl-sn-glycerol 3-phosphate <=> 2 H+ + Glycerol-3-phosphate + octadecenoate  (cytosol_0)
   Genes: fig|97138.36.peg.1434

141. Lysophospholipase L1 (2-acylglycerophosphotidate, n-C18:1) (periplasm) (rxn08802_c0), EC 3.1.1.5
   H2O + 1-octadec-11-enoyl-sn-glycerol 3-phosphate <=> 2 H+ + Glycerol-3-phosphate + octadecenoate  (cytosol_0)
   Genes: fig|97138.36.peg.1434

142. anteisopentadecanoyl-CDPdiacylglycerol:sn-glycerol-3-phosphate 3-phosphatidyltransferase (rxn10263_c0), EC 2.7.8.5
   Glycerol-3-phosphate + CDP-1,2-dianteisopentadecanoylglycerol <=> CMP + Dianteisopentadecanoylphosphatidylglycerophosphate  (cytosol_0)
   Genes: fig|97138.36.peg.242

143. Lysophospholipase L1 (2-acylglycerophosphotidate, n-C16:0) (periplasm) (rxn08799_c0), EC 3.1.1.5
   H2O + 1-hexadecanoyl-sn-glycerol 3-phosphate <=> 2 H+ + Glycerol-3-phosphate + Palmitate  (cytosol_0)
   Genes: fig|97138.36.peg.1434

144. Phosphatidylglycerol synthase (n-C16:0) (rxn09111_c0), EC 2.7.8.5
   Glycerol-3-phosphate + CDP-1,2-dihexadecanoylglycerol <=> CMP + Phosphatidylglycerophosphate dihexadecanoyl  (cytosol_0)
   Genes: fig|97138.36.peg.242

145. Phosphatidylglycerol synthase (n-C18:1) (rxn09114_c0), EC 2.7.8.5
   Glycerol-3-phosphate + CDP-1,2-dioctadec-11-enoylglycerol <=> CMP + Phosphatidylglycerophosphate dioctadec-11-enoyl  (cytosol_0)
   Genes: fig|97138.36.peg.242

146. Lysophospholipase L2 (2-acylglycerophosphotidate, n-C18:0) (rxn08822_c0), EC 3.1.1.5
   H2O + 2-octadecanoyl-sn-glycerol 3-phosphate <=> 2 H+ + Glycerol-3-phosphate + ocdca  (cytosol_0)
   Genes: fig|97138.36.peg.1434

147. Lysophospholipase L1 (2-acylglycerophosphotidate, n-C18:0) (periplasm) (rxn08801_c0), EC 3.1.1.5
   H2O + 1-octadecanoyl-sn-glycerol 3-phosphate <=> H+ + Glycerol-3-phosphate + ocdca  (cytosol_0)
   Genes: fig|97138.36.peg.1434

148. isohexadecanoyl-CDPdiacylglycerol:sn-glycerol-3-phosphate 3-phosphatidyltransferase (rxn10264_c0), EC 2.7.8.5
   Glycerol-3-phosphate + CDP-1,2-diisohexadecanoylglycerol <=> CMP + Diisohexadecanoylphosphatidylglycerophosphate  (cytosol_0)
   Genes: fig|97138.36.peg.242

149. Lysophospholipase L2 (2-acylglycerophosphotidate, n-C16:1) (rxn08821_c0), EC 3.1.1.5
   H2O + 2-hexadec-9-enoyl-sn-glycerol 3-phosphate <=> 2 H+ + Glycerol-3-phosphate + hexadecenoate  (cytosol_0)
   Genes: fig|97138.36.peg.1434

150. Lysophospholipase L2 (2-acylglycerophosphotidate, n-C16:0) (rxn08820_c0), EC 3.1.1.5
   H2O + 2-hexadecanoyl-sn-glycerol 3-phosphate <=> 2 H+ + Glycerol-3-phosphate + Palmitate  (cytosol_0)
   Genes: fig|97138.36.peg.1434

151. Phosphatidylglycerol synthase (n-C14:1) (rxn09110_c0), EC 2.7.8.5
   Glycerol-3-phosphate + CDP-1,2-ditetradec-7-enoylglycerol <=> CMP + Phosphatidylglycerophosphate ditetradec-7-enoyl  (cytosol_0)
   Genes: fig|97138.36.peg.242

152. Lysophospholipase L2 (2-acylglycerophosphotidate, n-C14:0) (rxn08818_c0), EC 3.1.1.5
   H2O + 2-tetradecanoyl-sn-glycerol 3-phosphate <=> 2 H+ + Glycerol-3-phosphate + Myristic acid  (cytosol_0)
   Genes: fig|97138.36.peg.1434

153. isoheptadecanoyl-CDPdiacylglycerol:sn-glycerol-3-phosphate 3-phosphatidyltransferase (rxn10259_c0), EC 2.7.8.5
   Glycerol-3-phosphate + CDP-1,2-diisoheptadecanoylglycerol <=> CMP + Diisoheptadecanoylphosphatidylglycerophosphate  (cytosol_0)
   Genes: fig|97138.36.peg.242

154. isoheptadecanoyl-Phosphatidylglycerophosphate phosphohydrolase (rxn10265_c0), EC 3.1.3.27
   H2O + Diisoheptadecanoylphosphatidylglycerophosphate => H+ + Phosphate + Diisoheptadecanoylphosphatidylglycerol  (cytosol_0)
   Genes: unknown gene

155. isoheptadecanoyl-cardiolipin synthase (rxn10337_c0)
   2 Diisoheptadecanoylphosphatidylglycerol => Isoheptadecanoylcardiolipin (B. subtilis) + Glycerol  (cytosol_0)
   Genes: unknown gene

156. Lysophospholipase L1 (2-acylglycerophosphotidate, n-C16:1) (periplasm) (rxn08800_c0), EC 3.1.1.5
   H2O + 1-hexadec-9-enoyl-sn-glycerol 3-phosphate <=> 2 H+ + Glycerol-3-phosphate + hexadecenoate  (cytosol_0)
   Genes: fig|97138.36.peg.1434

157. isotetradecanoyl-CDPdiacylglycerol:sn-glycerol-3-phosphate 3-phosphatidyltransferase (rxn10261_c0), EC 2.7.8.5
   Glycerol-3-phosphate + CDP-1,2-diisotetradecanoylglycerol <=> CMP + Diisotetradecanoylphosphatidylglycerophosphate  (cytosol_0)
   Genes: fig|97138.36.peg.242

158. Lysophospholipase L1 (2-acylglycerophosphotidate, n-C14:0) (periplasm) (rxn08797_c0), EC 3.1.1.5
   H2O + 1-tetradecanoyl-sn-glycerol 3-phosphate <=> H+ + Glycerol-3-phosphate + Myristic acid  (cytosol_0)
   Genes: fig|97138.36.peg.1434

159. Phosphatidylglycerol synthase (n-C12:0) (rxn09108_c0), EC 2.7.8.5
   Glycerol-3-phosphate + CDP-1,2-didodecanoylglycerol <=> CMP + Phosphatidylglycerophosphate didodecanoyl  (cytosol_0)
   Genes: fig|97138.36.peg.242

160. Phosphatidylglycerol synthase (n-C16:1) (rxn09112_c0), EC 2.7.8.5
   Glycerol-3-phosphate + CDP-1,2-dihexadec-9-enoylglycerol <=> CMP + Phosphatidylglycerophosphate dihexadec-9-enoyl  (cytosol_0)
   Genes: fig|97138.36.peg.242

161. anteisoheptadecanoyl-glycerol-3-phosphate O-acyltransferase (rxn10206_c0), EC 2.3.1.15
   fa12coa + Glycerol-3-phosphate => CoA + 1-anteisoheptadecanoyl-sn-glycerol 3-phosphate  (cytosol_0)
   Genes: unknown gene

162. isoheptadecanoyl-glycerol-3-phosphate O-acyltransferase (rxn10205_c0), EC 2.3.1.15
   Glycerol-3-phosphate + fa11coa => CoA + 1-isoheptadecanoyl-sn-glycerol 3-phosphate  (cytosol_0)
   Genes: unknown gene

163. isoheptadecanoyl-1-acylglycerol-3-phosphate O-acyltransferase (rxn10214_c0), EC 2.3.1.51
   fa11coa + 1-isoheptadecanoyl-sn-glycerol 3-phosphate => CoA + H+ + 1,2-diisoheptadecanoyl-sn-glycerol 3-phosphate  (cytosol_0)
   Genes: fig|97138.36.peg.2624

164. isoheptadecanoyl-phosphatidate cytidylyltransferase (rxn10220_c0), EC 2.7.7.41
   CTP + 1,2-diisoheptadecanoyl-sn-glycerol 3-phosphate <=> PPi + H+ + CDP-1,2-diisoheptadecanoylglycerol  (cytosol_0)
   Genes: fig|97138.36.peg.2040

165. isoheptadecanoyl-CDPdiacylglycerol-serine O-phosphatidyltransferase (rxn10226_c0), EC 2.7.8.8
   CDP-1,2-diisoheptadecanoylglycerol + L-Serine => CMP + Diisoheptadecanoylphosphatidylserine + 2 H+  (cytosol_0)
   Genes: unknown gene

166. isoheptadecanoyl-phosphatidylserine decarboxylase (rxn10232_c0), EC 4.1.1.65
   2 H+ + Diisoheptadecanoylphosphatidylserine => CO2 + Diisoheptadecanoylphosphatidylethanolamine  (cytosol_0)
   Genes: unknown gene

167. isoheptadecanoyl-Diacylglycerol kinase (rxn10253_c0), EC 2.7.1.107
   ADP + 1,2-diisoheptadecanoyl-sn-glycerol 3-phosphate => ATP + 1,2-Diisoheptadecanoyl-sn-glycerol  (cytosol_0)
   Genes: unknown gene

168. isoheptadecanoyl-UDP-glucosyltransferase (monoglucosyl) (rxn10283_c0)
   UDP-glucose + 1,2-Diisoheptadecanoyl-sn-glycerol => UDP + Monoglucosyl-1,2 diisoheptadecanoylglycerol  (cytosol_0)
   Genes: unknown gene

169. isoheptadecanoyl-UDP-glucosyltransferase (diglucosyl) (rxn10274_c0)
   UDP-glucose + Monoglucosyl-1,2 diisoheptadecanoylglycerol => Diglucosyl-1,2 diisoheptadecanoylglycerol + UDP  (cytosol_0)
   Genes: unknown gene

170. isoheptadecanoyl-lipoteichoic acid synthesis (n=24), linked, unsubstituted (rxn10292_c0), EC 2.7.8.12
   Diglucosyl-1,2 diisoheptadecanoylglycerol + 24 CDPglycerol => 24 CMP + 24 H+ + Isoheptadecanoyllipoteichoic acid (n=24), linked, unsubstituted  (cytosol_0)
   Genes: unknown gene

171. isoheptadecanoyl-lipoteichoic acid synthesis (n=24), linked, glucose substituted (rxn10301_c0), EC 2.4.1.52
   Isoheptadecanoyllipoteichoic acid (n=24), linked, unsubstituted + 24 UDP-glucose => Isoheptadecanoyllipoteichoic acid (n=24), linked, glucose substituted + 24 UDP  (cytosol_0)
   Genes: unknown gene

172. isoheptadecanoyl-lipoteichoic acid synthesis (n=24), unlinked, D-alanine substituted (rxn10319_c0)
   24 ATP + Isoheptadecanoyllipoteichoic acid (n=24), linked, unsubstituted + 24 D-Alanine => 48 H+ + 24 PPi + 24 AMP + Isoheptadecanoyllipoteichoic acid (n=24), linked, D-alanine substituted  (cytosol_0)
   Genes: unknown gene

173. isoheptadecanoyl-lipoteichoic acid synthesis (n=24), linked, N-acetylglucosamine substituted (rxn10310_c0), EC 2.7.8.-
   24 UDP-N-acetylglucosamine + Isoheptadecanoyllipoteichoic acid (n=24), linked, unsubstituted => Isoheptadecanoyllipoteichoic acid (n=24), linked, N-acetyl-D-glucosamine + 24 UDP  (cytosol_0)
   Genes: unknown gene

174. Lysophospholipase L2 (2-acylglycerophosphoethanolamine, n-C14:0) (rxn08839_c0), EC 3.1.1.5
   H2O + 2-Acyl-sn-glycero-3-phosphoethanolamine tetradecanoyl <=> H+ + Glycerophosphoethanolamine + Myristic acid  (cytosol_0)
   Genes: fig|97138.36.peg.1434

175. Lysophospholipase L1 (2-acylglycerophosphoethanolamine, n-C16:1) (periplasm) (rxn08807_c0), EC 3.1.1.5
   H2O + 1-Acyl-sn-glycero-3-phosphoethanolamine hexadec-9-enoyl <=> H+ + Glycerophosphoethanolamine + hexadecenoate  (cytosol_0)
   Genes: fig|97138.36.peg.1434

176. Lysophospholipase L2 (2-acylglycerophosphoethanolamine, n-C12:0) (rxn08838_c0), EC 3.1.1.5
   H2O + 2-Acyl-sn-glycero-3-phosphoethanolamine dodecanoyl <=> H+ + Glycerophosphoethanolamine + ddca  (cytosol_0)
   Genes: fig|97138.36.peg.1434

177. Lysophospholipase L1 (2-acylglycerophosphoethanolamine, n-C18:1) (periplasm) (rxn08809_c0), EC 3.1.1.5
   H2O + L-2-Lysophosphatidylethanolamine <=> H+ + Glycerophosphoethanolamine + octadecenoate  (cytosol_0)
   Genes: fig|97138.36.peg.1434

178. Lysophospholipase L2 (2-acylglycerophosphoethanolamine, n-C16:0) (rxn08841_c0), EC 3.1.1.5
   H2O + 2-Acyl-sn-glycero-3-phosphoethanolamine (n-C16:0) <=> H+ + Palmitate + Glycerophosphoethanolamine  (cytosol_0)
   Genes: fig|97138.36.peg.1434

179. Lysophospholipase L1 (2-acylglycerophosphoglycerol, n-C16:0) (periplasm) (rxn08813_c0), EC 3.1.1.5
   H2O + 1-Acyl-sn-glycero-3-phosphoglycerol hexadecanoyl <=> H+ + Palmitate + Glycerophosphoglycerol  (cytosol_0)
   Genes: fig|97138.36.peg.1434

180. Lysophospholipase L2 (2-acylglycerophosphoglycerol, n-C16:0) (rxn08848_c0), EC 3.1.1.5
   H2O + 2-Acyl-sn-glycero-3-phosphoglycerol hexadecanoyl <=> H+ + Palmitate + Glycerophosphoglycerol  (cytosol_0)
   Genes: fig|97138.36.peg.1434

181. Lysophospholipase L1 (2-acylglycerophosphoethanolamine, n-C16:0) (periplasm) (rxn08806_c0), EC 3.1.1.5
   H2O + 1-Acyl-sn-glycero-3-phosphoethanolamine hexadecanoyl <=> H+ + Palmitate + Glycerophosphoethanolamine  (cytosol_0)
   Genes: fig|97138.36.peg.1434

182. Lysophospholipase L2 (2-acylglycerophosphoethanolamine, n-C18:1) (rxn08844_c0), EC 3.1.1.5
   H2O + 2-Acyl-sn-glycero-3-phosphoethanolamine octadec-11-enoyl <=> H+ + Glycerophosphoethanolamine + octadecenoate  (cytosol_0)
   Genes: fig|97138.36.peg.1434

183. Lysophospholipase L2 (2-acylglycerophosphoethanolamine, n-C18:0) (rxn08843_c0), EC 3.1.1.5
   H2O + 2-Acyl-sn-glycero-3-phosphoethanolamine (n-C18:0) <=> H+ + Glycerophosphoethanolamine + ocdca  (cytosol_0)
   Genes: fig|97138.36.peg.1434

184. Lysophospholipase L1 (2-acylglycerophosphoethanolamine, n-C14:0) (periplasm) (rxn08804_c0), EC 3.1.1.5
   H2O + 1-Acyl-sn-glycero-3-phosphoethanolamine tetradecanoyl <=> H+ + Glycerophosphoethanolamine + Myristic acid  (cytosol_0)
   Genes: fig|97138.36.peg.1434

185. Lysophospholipase L1 (2-acylglycerophosphoethanolamine, n-C12:0) (periplasm) (rxn08803_c0), EC 3.1.1.5
   H2O + 1-Acyl-sn-glycero-3-phosphoethanolamine dodecanoyl <=> H+ + Glycerophosphoethanolamine + ddca  (cytosol_0)
   Genes: fig|97138.36.peg.1434

186. Lysophospholipase L1 (2-acylglycerophosphoethanolamine, n-C14:1) (periplasm) (rxn08805_c0), EC 3.1.1.5
   H2O + 1-Acyl-sn-glycero-3-phosphoethanolamine tetradec-7-enoyl <=> H+ + Glycerophosphoethanolamine + tetradecenoate  (cytosol_0)
   Genes: fig|97138.36.peg.1434

187. Lysophospholipase L2 (2-acylglycerophosphoethanolamine, n-C16:1) (rxn08842_c0), EC 3.1.1.5
   H2O + 2-Acyl-sn-glycero-3-phosphoethanolamine hexadec-9-enoyl <=> H+ + Glycerophosphoethanolamine + hexadecenoate  (cytosol_0)
   Genes: fig|97138.36.peg.1434

188. Lysophospholipase L2 (2-acylglycerophosphoglycerol, n-C16:1) (rxn08849_c0), EC 3.1.1.5
   H2O + 2-Acyl-sn-glycero-3-phosphoglycerol hexadec-9-enoyl <=> H+ + Glycerophosphoglycerol + hexadecenoate  (cytosol_0)
   Genes: fig|97138.36.peg.1434

189. Lysophospholipase L1 (2-acylglycerophosphoglycerol, n-C18:0) (periplasm) (rxn08815_c0), EC 3.1.1.5
   H2O + 1-Acyl-sn-glycero-3-phosphoglycerol octadecanoyl <=> H+ + ocdca + Glycerophosphoglycerol  (cytosol_0)
   Genes: fig|97138.36.peg.1434

190. Lysophospholipase L2 (2-acylglycerophosphoglycerol, n-C18:0) (rxn08850_c0), EC 3.1.1.5
   H2O + 2-Acyl-sn-glycero-3-phosphoglycerol octadecanoyl <=> H+ + ocdca + Glycerophosphoglycerol  (cytosol_0)
   Genes: fig|97138.36.peg.1434

191. Phospholipase A1 (phosphatidylethanolamine, n-C18:0) (periplasm) (rxn09135_c0), EC 3.1.1.32
   ocdca + H+ + 2-Acyl-sn-glycero-3-phosphoethanolamine (n-C18:0) => H2O + phosphatidylethanolamine dioctadecanoyl  (cytosol_0)
   Genes: unknown gene

192. Phospholipase A2 (phosphatidylglycerol, n-C18:0) (periplasm) (rxn09163_c0), EC 3.1.1.4
   ocdca + H+ + 1-Acyl-sn-glycero-3-phosphoglycerol octadecanoyl => H2O + Phosphatidylglycerol dioctadecanoyl  (cytosol_0)
   Genes: unknown gene

193. stearoyl-cardiolipin synthase (rxn10336_c0)
   2 Phosphatidylglycerol dioctadecanoyl => Glycerol + Stearoylcardiolipin (B. subtilis)  (cytosol_0)
   Genes: unknown gene

194. Phospholipase A1 (phosphatidate, n-C18:0) (periplasm) (rxn09128_c0), EC 3.1.1.32
   2-octadecanoyl-sn-glycerol 3-phosphate + H+ + ocdca => 1,2-dioctadecanoyl-sn-glycerol 3-phosphate + H2O  (cytosol_0)
   Genes: unknown gene

195. Lysophospholipase L1 (2-acylglycerophosphoglycerol, n-C14:1) (periplasm) (rxn08812_c0), EC 3.1.1.5
   H2O + 1-Acyl-sn-glycero-3-phosphoglycerol tetradec-7-enoyl <=> H+ + Glycerophosphoglycerol + tetradecenoate  (cytosol_0)
   Genes: fig|97138.36.peg.1434

196. Lysophospholipase L2 (2-acylglycerophosphoglycerol, n-C14:0) (rxn08846_c0), EC 3.1.1.5
   H2O + 2-Acyl-sn-glycero-3-phosphoglycerol tetradecanoyl <=> H+ + Glycerophosphoglycerol + Myristic acid  (cytosol_0)
   Genes: fig|97138.36.peg.1434

197. Lysophospholipase L2 (2-acylglycerophosphoglycerol, n-C18:1) (rxn08851_c0), EC 3.1.1.5
   H2O + 2-Acyl-sn-glycero-3-phosphoglycerol octadec-11-enoyl <=> H+ + Glycerophosphoglycerol + octadecenoate  (cytosol_0)
   Genes: fig|97138.36.peg.1434

198. Lysophospholipase L1 (2-acylglycerophosphoglycerol, n-C12:0) (periplasm) (rxn08810_c0), EC 3.1.1.5
   H2O + 1-Acyl-sn-glycero-3-phosphoglycerol dodecanoyl <=> H+ + ddca + Glycerophosphoglycerol  (cytosol_0)
   Genes: fig|97138.36.peg.1434

199. Lysophospholipase L1 (2-acylglycerophosphoglycerol, n-C14:0) (periplasm) (rxn08811_c0), EC 3.1.1.5
   H2O + 1-Acyl-sn-glycero-3-phosphoglycerol tetradecanoyl <=> H+ + Glycerophosphoglycerol + Myristic acid  (cytosol_0)
   Genes: fig|97138.36.peg.1434

200. Lysophospholipase L1 (2-acylglycerophosphoglycerol, n-C18:1) (periplasm) (rxn08816_c0), EC 3.1.1.5
   H2O + 1-Acyl-sn-glycero-3-phosphoglycerol octadec-11-enoyl <=> H+ + Glycerophosphoglycerol + octadecenoate  (cytosol_0)
   Genes: fig|97138.36.peg.1434

201. b-ketoacyl synthetase (n-C18:1) (rxn10030_c0)
   15 NADP + 7 H2O + octadecenoate + 8 CO2 + 9 CoA => 15 NADPH + 22 H+ + Acetyl-CoA + 8 Malonyl-CoA  (cytosol_0)
   Genes: unknown gene

202. pyruvate ferredoxin oxidoreductase (rxn05938_c0), EC 1.2.7.1
   CO2 + Acetyl-CoA + H+ + Reducedferredoxin <=> CoA + Pyruvate + Oxidizedferredoxin  (cytosol_0)
   Genes: fig|97138.36.peg.1642

203. 2-Acetolactate pyruvate-lyase (carboxylating) (rxn02185_c0), EC 2.2.1.6
   TPP + ALCTT <=> Pyruvate + 2-Hydroxyethyl-ThPP  (cytosol_0)
   Genes: (fig|97138.36.peg.1478 or fig|97138.36.peg.1465) and (fig|97138.36.peg.1466 or fig|97138.36.peg.1479)

204. (S)-2-Aceto-2-hydroxybutanoate pyruvate-lyase (carboxylating) (rxn03194_c0), EC 2.2.1.6
   2-Oxobutyrate + 2-Hydroxyethyl-ThPP <=> TPP + 2-Aceto-2-hydroxybutanoate  (cytosol_0)
   Genes: (fig|97138.36.peg.1466 or fig|97138.36.peg.1479) and (fig|97138.36.peg.1465 or fig|97138.36.peg.1478)

205. 2-oxoglutarate synthase (rev) (rxn05939_c0), EC 1.2.7.3
   CO2 + H+ + Succinyl-CoA + Reducedferredoxin <=> CoA + 2-Oxoglutarate + Oxidizedferredoxin  (cytosol_0)
   Genes: fig|97138.36.peg.787